# Alanine, aspartate and glutamate metabolism - Haemophilus influenzae Rd KW20 (serotype d)
KEGG pathway hin00250
Organism: Haemophilus influenzae Rd KW20 (serotype d) (Prokaryotes > Bacteria > other Gammaproteobacteria > Haemophilus)
The steps and any description are KEGG's general ones. This genome's genes are matched to them by orthology.
Class: Metabolism > Amino acid metabolism

[Reactions]
  L-Glutamate <=> Ammonia + 2-Oxoglutarate. L-Glutamate + NADP+ + H2O <=> 2-Oxoglutarate + Ammonia + NADPH + H+ (R00248, EC 1.4.1.4). Catalysed by glutamate dehydrogenase (NADP+): HI_0189.
  L-Glutamate => L-Glutamine. ATP + L-Glutamate + Ammonia <=> ADP + Orthophosphate + L-Glutamine (R00253, EC 6.3.1.2). Catalysed by glutamine synthetase: HI_0865.
  L-Glutamine => D-Glucosamine 6-phosphate. L-Glutamine + D-Fructose 6-phosphate <=> L-Glutamate + D-Glucosamine 6-phosphate (R00768, EC 2.6.1.16). Catalysed by glutamine---fructose-6-phosphate transaminase (isomerizing): HI_0429.
  L-Glutamine => 5-Phosphoribosylamine. 5-Phosphoribosylamine + Diphosphate + L-Glutamate <=> L-Glutamine + 5-Phospho-alpha-D-ribose 1-diphosphate + H2O (R01072, EC 2.4.2.14). Catalysed by amidophosphoribosyltransferase: HI_1207.
  L-Alanine <=> Pyruvate. L-Alanine + 2-Oxoglutarate <=> Pyruvate + L-Glutamate (R00258, EC 2.6.1.2). Catalysed by alanine-synthesizing transaminase: HI_0286.
  L-Aspartate <=> Oxaloacetate. L-Aspartate + 2-Oxoglutarate <=> Oxaloacetate + L-Glutamate (R00355, EC 2.6.1.1). Catalysed by aspartate aminotransferase: HI_1617.
  L-Aspartate => L-Asparagine. ATP + L-Aspartate + Ammonia <=> AMP + Diphosphate + L-Asparagine (R00483, EC 6.3.1.1). Catalysed by aspartate--ammonia ligase: HI_0564.
  L-Asparagine => L-Aspartate. L-Asparagine + H2O <=> L-Aspartate + Ammonia (R00485, EC 3.5.1.1). Catalysed by L-asparaginase: HI_0745.
  L-Aspartate => Fumarate. L-Aspartate <=> Fumarate + Ammonia (R00490, EC 4.3.1.1). Catalysed by aspartate ammonia-lyase: HI_0534.
  L-Aspartate => N6-(1,2-Dicarboxyethyl)-AMP. GTP + IMP + L-Aspartate <=> GDP + Orthophosphate + N6-(1,2-Dicarboxyethyl)-AMP (R01135, EC 6.3.4.4). Catalysed by adenylosuccinate synthase: HI_1633.
  N6-(1,2-Dicarboxyethyl)-AMP => Fumarate. N6-(1,2-Dicarboxyethyl)-AMP <=> Fumarate + AMP (R01083, EC 4.3.2.2). Catalysed by adenylosuccinate lyase: HI_0639.
  L-Aspartate => N-(L-Arginino)succinate. ATP + L-Citrulline + L-Aspartate <=> AMP + Diphosphate + N-(L-Arginino)succinate (R01954, EC 6.3.4.5). Catalysed by argininosuccinate synthase: HI_1727.
  N-(L-Arginino)succinate => Fumarate. N-(L-Arginino)succinate <=> Fumarate + L-Arginine (R01086, EC 4.3.2.1). Catalysed by argininosuccinate lyase: HI_0811.
